AGORA2 Escherichia coli NCCP15657: Nucleotide interconversion
Organism: Escherichia coli NCCP15657
87 reactions and 75 genes.

1. 2,3-Cyclic UMP 3-nucleotidohydrolase (23PDE2), EC 3.1.4.16
   2,3-cyclic UMP(1-) + H2O → 3-UMP(2-) + H+  (cytosol)
   Genes: WAK_RS0101275

2. 2,3-Cyclic CMP 3-nucleotidohydrolase (23PDE4), EC 3.1.4.16
   2,3-Cyclic CMP + H2O → 3-cmp + H+  (cytosol)
   Genes: WAK_RS0101275

3. 2,3-Cyclic AMP 3-nucleotidohydrolase (23PDE7), EC 3.1.4.16
   2,3-Cyclic AMP + H2O → 3-AMP(2-) + H+  (cytosol)
   Genes: WAK_RS0101275

4. 2,3-Cyclic GMP 3-nucleotidohydrolase (23PDE9), EC 3.1.4.16
   2,3-Cyclic GMP + H2O → 3-GMP + H+  (cytosol)
   Genes: WAK_RS0101275

5. Adenylate Kinase (ADK1), EC 2.7.4.3
   AMP + ATP ⇌ 2 ADP  (cytosol)
   Genes: 1169863.3.3816_17.peg

6. Adentylate Kinase (GTP) (ADK3), EC 2.7.4.10, 2.7.4.4
   AMP + GTP ⇌ ADP + GDP  (cytosol)
   Genes: 1169863.3.3816_17.peg

7. Adenylate Cyclase (ADNCYC), EC 4.6.1.1
   ATP → 3,5-cyclic AMP(1-) + Diphosphate  (cytosol)
   Genes: (WAK_RS0114250 or WP_000281702.1 or WAK_RS0107770) or (WP_000281702.1 or WAK_RS0114250 or WAK_RS0107770)

8. 3, 5-Cyclic-Nucleotide Phosphodiesterase (PDE1), EC 3.1.4.17, 3.1.4.53
   3,5-cyclic AMP(1-) + H2O → AMP + H+  (cytosol)
   Genes: WAK_RS0114150

9. ADPribose Diphosphatase (ADPRDP), EC 3.6.1.13
   ADPribose + H2O → AMP + 2 H+ + alpha-D-Ribose 5-phosphate  (cytosol)
   Genes: WP_000917117.1 or WAK_RS0114160

10. AMP nucleosidase (AMPN), EC 3.2.2.4
   AMP + H2O → Adenine + alpha-D-Ribose 5-phosphate  (cytosol)
   Genes: WP_001060231.1 or WAK_RS0124820

11. adenine deaminase (ADD), EC 3.5.4.2
   Adenine + H2O + H+ → Hypoxanthine + Ammonium  (cytosol)
   Genes: WAK_RS0107045 or WP_024184425.1

12. hypoxanthine dehydrogenase (HXAND), EC 1.17.1.4
   H2O + Hypoxanthine + NAD+ → H+ + NADH + Xanthine  (cytosol)
   Genes: WAK_RS0118035 or WAK_RS0113250 or WAK_RS0113255 or WAK_RS0113260

13. Purine-Nucleoside Phosphorylase (Xanthosine) (PUNP7), EC 2.4.2.-, 2.4.2.1
   phosphate + xanthosine ⇌ alpha-D-Ribose 1-phosphate + Xanthine  (cytosol)
   Genes: WAK_RS0102285 or WAK_RS0111025 or (WP_000084573.1 or WP_000224877.1)

14. Purine-Nucleoside Phosphorylase (Adenosine) (PUNP1), EC 2.4.2.1
   Adenosine + phosphate ⇌ Adenine + alpha-D-Ribose 1-phosphate  (cytosol)
   Genes: WAK_RS0102285 or WAK_RS0111025 or (WP_000224877.1 or WP_000084573.1)

15. Ap4A hydrolase (AP4AH), EC 3.6.1.41
   P(1),P(4)-bis(5-adenosyl) tetraphosphate(4-) + H2O → 2 ADP + 2 H+  (cytosol)
   Genes: WAK_RS0102610

16. 3, 5-Bisphosphate Nucleotidase (BPNT), EC 3.1.3.7, 3.1.3.97
   H2O + adenosine 3,5-bismonophosphate(4-) → AMP + phosphate  (cytosol)
   Genes: WAK_RS0101270 or WP_001241868.1

17. 3,5-Cyclic-nucleotide 5-nucleotidohydrolase (CNNH)
   3,5-Cyclic nucleotide + H2O ⇌ Nucleoside 5-phosphate  (cytosol)
   Genes: WAK_RS0114150

18. ATPcytidine 5-Phosphotransferase (CYTDK1), EC 2.7.1.213, 2.7.1.48
   ATP + Cytidine → ADP + CMP + H+  (cytosol)
   Genes: WAK_RS0104105 or WP_001369718.1 or (WP_000808388.1 or WAK_RS0112885)

19. cytidine kinase (GTP) (CYTDK2), EC 2.7.1.213, 2.7.1.48
   Cytidine + GTP → CMP + GDP + H+  (cytosol)
   Genes: WAK_RS0104105 or WP_001369718.1 or (WAK_RS0112885 or WP_000808388.1)

20. Cytidylate Kinase (CMP) (CYTK1), EC 2.7.4.14, 2.7.4.25
   ATP + CMP ⇌ ADP + CDP  (cytosol)
   Genes: WP_000125016.1 or WAK_RS0121260

21. adenylate kinase (CTP) (ADK5)
   AMP + CTP ⇌ ADP + CDP  (cytosol)
   Genes: 1169863.3.3816_17.peg

22. Nucleoside-Diphosphate Kinase (ATP:CDP) (NDPK3), EC 2.7.4.6
   ATP + CDP ⇌ ADP + CTP  (cytosol)
   Genes: WAK_RS0111560 or WP_000963837.1

23. dCTP deaminase (DCTPD2), EC 3.5.4.13
   CTP + H2O + H+ → Ammonium + UTP  (cytosol)
   Genes: WP_001234767.1 or WAK_RS0104100

24. CTP Synthase (NH3) (CTPS1), EC 6.3.4.2
   ATP + Ammonium + UTP → ADP + CTP + 2 H+ + phosphate  (cytosol)
   Genes: WAK_RS0112765 or (WP_000207683.1 or WAK_RS0114855)

25. ribonucleoside-triphosphate reductase (CTP) (RNTR3), EC 1.17.4.2
   CTP + Reduced thioredoxin → dCTP + H2O + Oxidized thioredoxin  (cytosol)
   Genes: WAK_RS0101165

26. adenylate kinase (dCTP) (ADK8)
   AMP + dCTP ⇌ ADP + dCDP  (cytosol)
   Genes: 1169863.3.3816_17.peg

27. Cytidylate Kinase (dCMP) (CYTK2), EC 2.7.4.13, 2.7.4.14, 2.7.4.25
   ATP + dCMP ⇌ ADP + dCDP  (cytosol)
   Genes: WP_000125016.1 or WAK_RS0121260

28. Nucleoside-Diphosphate Kinase (ATP:dCDP) (NDPK7), EC 2.7.4.6
   ATP + dCDP ⇌ ADP + dCTP  (cytosol)
   Genes: WAK_RS0111560 or WP_000963837.1

29. dCTP deaminase (DCTPD), EC 3.5.4.13
   dCTP + H2O + H+ → dUTP + Ammonium  (cytosol)
   Genes: WAK_RS0104100 or WP_001234767.1

30. adenylate kinase (dUTP) (ADK11)
   AMP + dUTP ⇌ ADP + dUDP  (cytosol)
   Genes: 1169863.3.3816_17.peg

31. Nucleoside-Diphosphate Kinase (ATP:dUDP) (NDPK6), EC 2.7.4.6
   ATP + dUDP ⇌ ADP + dUTP  (cytosol)
   Genes: WAK_RS0111560 or WP_000963837.1

32. ATP:dUMP Phosphotransferase (URIDK3), EC 3.2.1.18
   ATP + dUMP ⇌ ADP + dUDP  (cytosol)
   Genes: WAK_RS0106675 or WAK_RS0101600 or WP_001295237.1

33. UTPcytidine 5-phosphotransferase (CYTDK4), EC 2.7.1.48
   Cytidine + UTP → CMP + H+ + UDP  (cytosol)
   Genes: WAK_RS0104105 or WP_001369718.1 or (WAK_RS0112885 or WP_000808388.1)

34. Nucleoside-Diphosphate Kinase (ATP:UDP) (NDPK2), EC 2.7.4.6
   ATP + UDP ⇌ ADP + UTP  (cytosol)
   Genes: 1169863.3.2320_16.peg

35. ribonucleoside-triphosphate reductase (UTP) (RNTR4), EC 1.17.4.2
   Reduced thioredoxin + UTP → dUTP + H2O + Oxidized thioredoxin  (cytosol)
   Genes: WAK_RS0101165

36. Uridine triphosphate:AMP phosphotransferase (UTPATPT), EC 2.7.4.10
   AMP + UTP ⇌ ADP + UDP  (cytosol)
   Genes: 1169863.3.3816_17.peg

37. Ribonucleoside-Diphosphate Reductase (CDP) (RNDR3), EC 1.17.4.1
   CDP + Reduced thioredoxin → dCDP + H2O + Oxidized thioredoxin  (cytosol)
   Genes: WAK_RS0110200 or (WAK_RS0112200 and WAK_RS0112190 and WAK_RS0112195) or WAK_RS0110195

38. Deoxyguanylate Kinase (dGMP:ATP) (DGK1), EC 2.7.4.12, 2.7.4.13, 2.7.4.8
   ATP + dGMP ⇌ ADP + dGDP  (cytosol)
   Genes: (WP_001295237.1 or WAK_RS0101600 or WAK_RS0106675) or (WAK_RS0101600 or WP_001295237.1 or WAK_RS0106675)

39. adenylate kinase (dGTP) (ADK9)
   AMP + dGTP ⇌ ADP + dGDP  (cytosol)
   Genes: 1169863.3.3816_17.peg

40. Nucleoside-Diphosphate Kinase (ATP:dGDP) (NDPK5), EC 2.7.4.6
   ATP + dGDP ⇌ ADP + dGTP  (cytosol)
   Genes: WAK_RS0111560 or WP_000963837.1

41. Nucleoside triphosphate tripolyhydrolase (NTPTP1), EC 3.1.5.1
   dGTP + H2O → Deoxyguanosine + triphosphate(5-)  (cytosol)
   Genes: WP_000057067.1

42. adenylate kinase (Inorganic triphosphate) (ADK2), EC 2.7.4.3
   AMP + triphosphate(5-) ⇌ ADP + Diphosphate  (cytosol)
   Genes: WAK_RS0118970 or WP_001345715.1

43. Deoxyuridine Kinase (ATP:Deoxyuridine) (DURIK1), EC 2.7.1.145, 2.7.1.21
   ATP + Deoxyuridine → ADP + dUMP + H+  (cytosol)
   Genes: (WAK_RS0116920 or WP_000068079.1) or WP_001173673.1

44. Thymidylate Synthase (TMDS), EC 2.1.1.45
   dUMP + 5,10-Methylenetetrahydrofolate → 7,8-Dihydrofolate + dTMP  (cytosol)
   Genes: 1169863.3.2613_20.peg

45. DTMP Kinase (DTMPK), EC 2.7.4.12, 2.7.4.13, 2.7.4.9
   ATP + dTMP → ADP + dTDP  (cytosol)
   Genes: WAK_RS0116325 or WP_001257000.1

46. adenylate kinase (dTTP) (ADK10)
   AMP + dTTP ⇌ ADP + dTDP  (cytosol)
   Genes: 1169863.3.3816_17.peg

47. Nucleoside-Diphosphate Kinase (ATP:dTDP) (NDPK4), EC 2.7.4.6
   ATP + dTDP ⇌ ADP + dTTP  (cytosol)
   Genes: WAK_RS0111560 or WP_000963837.1

48. Deoxyuridine Phosphorylase (DURIPP), EC 2.4.2.1, 2.4.2.2, 2.4.2.3, 2.4.2.4
   Deoxyuridine + phosphate ⇌ 2-Deoxy-D-ribose 1-phosphate + uracil  (cytosol)
   Genes: WAK_RS0102285 or (WP_000224877.1 or WP_000084573.1)

49. guanosine-5-triphosphate,3-diphosphate diphosphatase (GTPDPDP), EC 3.6.1.40
   Guanosine 3-diphosphate 5-triphosphate + H2O → H+ + phosphate + Guanosine 3,5-bis(diphosphate)  (cytosol)
   Genes: WP_001299253.1 or WAK_RS0107630

50. guanosine-3,5-bis(diphosphate) 3-diphosphatase (PPGPPDP), EC 3.1.7.2
   H2O + Guanosine 3,5-bis(diphosphate) → GDP + Diphosphate  (cytosol)
   Genes: WAK_RS0106685 or WAK_RS0112785

51. Inosine hydrolase (INSH), EC 3.2.2.8
   H2O + Inosine → Hypoxanthine + D-ribose  (cytosol)
   Genes: WAK_RS0109865 or WAK_RS0102510

52. Nucleoside-Diphosphate Kinase (ATP:GDP) (NDPK1), EC 2.7.4.6
   ATP + GDP ⇌ ADP + GTP  (cytosol)
   Genes: WAK_RS0111560 or WP_000963837.1

53. Nucleoside-Diphosphate Kinase (ATP:DIDP) (NDPK10), EC 2.7.4.6
   ATP + dIDP ⇌ ADP + dITP(4-)  (cytosol)
   Genes: WP_000963837.1

54. ATP:nucleoside-phosphate phosphotransferase (NPPH)
   ATP + Nucleoside phosphate ⇌ ADP + Nucleoside diphosphate  (cytosol)
   Genes: WP_001295237.1 or WAK_RS0101600 or WAK_RS0106675

55. 5-Nucleotidase (dAMP) (NTD6), EC 3.1.3.5, 3.1.3.89
   dAMP(2-) + H2O → 2-deoxyadenosine + phosphate  (cytosol)
   Genes: WAK_RS0119000

56. Deoxyadenosine Deaminase (DADA), EC 3.5.4.4
   2-deoxyadenosine + H2O + H+ → Deoxyinosine + Ammonium  (cytosol)
   Genes: WP_000567490.1 or WAK_RS0124695

57. 5-Nucleotidase (AMP) (NTD7), EC 3.1.3.5
   AMP + H2O → Adenosine + phosphate  (cytosol)
   Genes: WAK_RS0119000

58. Adenosine Kinase (ADNK1), EC 2.7.1.20, 2.7.1.74
   Adenosine + ATP → ADP + AMP + H+  (cytosol)
   Genes: WAK_RS0102860 or WP_001269527.1

59. 5-Nucleotidase (dGMP) (NTD8), EC 3.1.3.5, 3.1.3.89
   dGMP + H2O → Deoxyguanosine + phosphate  (cytosol)
   Genes: WAK_RS0119000

60. 3, 5-Cyclic-Nucleotide Phosphodiesterase (PDE4), EC 3.1.4.17, 3.1.4.35
   3,5-cyclic GMP(1-) + H2O → GMP + H+  (cytosol)
   Genes: WAK_RS0114150

61. Guanylate Kinase (GMP:ATP) (GK1), EC 2.7.4.8
   ATP + GMP ⇌ ADP + GDP  (cytosol)
   Genes: (WAK_RS0106675 or WAK_RS0101600 or WP_001295237.1) or (WAK_RS0106675 or WAK_RS0101600 or WP_001295237.1)

62. guanylate kinase (GMPdATP) (GK2), EC 2.7.4.8
   dATP + GMP ⇌ dADP + GDP  (cytosol)
   Genes: WAK_RS0106675 or WP_001295237.1 or WAK_RS0101600

63. adenylate kinase (dATP) (ADK7)
   AMP + dATP ⇌ ADP + dADP  (cytosol)
   Genes: 1169863.3.3816_17.peg

64. Nucleoside-Diphosphate Kinase (ATP:dADP) (NDPK8), EC 2.7.4.6
   ATP + dADP ⇌ ADP + dATP  (cytosol)
   Genes: WAK_RS0111560 or WP_000963837.1

65. ATP:AMP Phosphotransferase Ec:2.7.4.11 (r0345)
   ATP + dAMP(2-) ⇌ ADP + dADP  (cytosol)
   Genes: WAK_RS0118970 or WP_001345715.1

66. GMP Reductase (GMPR), EC 1.7.1.7
   GMP + 2 H+ + NADPH → IMP + NADP+ + Ammonium  (cytosol)
   Genes: 1169863.3.588.peg

67. Adenylosuccinate Synthase (ADSS), EC 6.3.4.4
   L-aspartate + GTP + IMP → N6-(1,2-Dicarboxyethyl)-AMP + GDP + 2 H+ + phosphate  (cytosol)
   Genes: 1169863.3.416.peg

68. IMP Dehydrogenase (IMPD), EC 1.1.1.205
   H2O + IMP + NAD+ → H+ + NADH + Xanthosine 5-phosphate  (cytosol)
   Genes: 1169863.3.2308_19.peg

69. GMP Synthase (GMPS2), EC 6.3.5.2
   ATP + L-glutamine + H2O + Xanthosine 5-phosphate → AMP + L-glutamate + GMP + 2 H+ + Diphosphate  (cytosol)
   Genes: 1169863.3.2309_17.peg

70. 5-Nucleotidase (GMP) (NTD9), EC 3.1.3.5
   GMP + H2O → Guanosine + phosphate  (cytosol)
   Genes: WAK_RS0119000

71. Guanosine ribohydrolase (GNNUC), EC 3.2.2.1
   Guanosine + H2O → Guanine + D-ribose  (cytosol)
   Genes: WAK_RS0102510 or WAK_RS0109865

72. guanosine kinase (GSNK), EC 2.7.1.73
   ATP + Guanosine → ADP + GMP + H+  (cytosol)
   Genes: WAK_RS0118985

73. Guanosine Aminohydrolase (r1384), EC 3.5.4.15
   Guanosine + H2O + H+ ⇌ Ammonium + xanthosine  (cytosol)
   Genes: WAK_RS0103880

74. Xanthosine hydrolase (XTSNH), EC 3.2.2.8
   H2O + xanthosine → D-ribose + Xanthine  (cytosol)
   Genes: WAK_RS0102510 or WAK_RS0109865

75. 5-Nucleotidase (XMP) (NTD10), EC 3.1.3.5
   H2O + Xanthosine 5-phosphate → phosphate + xanthosine  (cytosol)
   Genes: WAK_RS0119000

76. Ribonucleoside-Diphosphate Reductase (ADP) (RNDR1), EC 1.17.4.1
   ADP + Reduced thioredoxin → dADP + H2O + Oxidized thioredoxin  (cytosol)
   Genes: WAK_RS0110200 or (WAK_RS0112200 and WAK_RS0112190 and WAK_RS0112195) or WAK_RS0110195

77. Ribonucleoside-Diphosphate Reductase (GDP) (RNDR2), EC 1.17.4.1
   GDP + Reduced thioredoxin → dGDP + H2O + Oxidized thioredoxin  (cytosol)
   Genes: WAK_RS0110200 or (WAK_RS0112190 and WAK_RS0112200 and WAK_RS0112195) or WAK_RS0110195

78. Ribonucleoside-Diphosphate Reductase (UDP) (RNDR4), EC 1.17.4.1
   Reduced thioredoxin + UDP → dUDP + H2O + Oxidized thioredoxin  (cytosol)
   Genes: WAK_RS0110200 or (WAK_RS0112195 and WAK_RS0112190 and WAK_RS0112200) or WAK_RS0110195

79. ribonucleoside-triphosphate reductase (ATP) (RNTR1), EC 1.17.4.2
   ATP + Reduced thioredoxin → dATP + H2O + Oxidized thioredoxin  (cytosol)
   Genes: WAK_RS0101165

80. ribonucleoside-triphosphate reductase (GTP) (RNTR2), EC 1.17.4.2
   GTP + Reduced thioredoxin → dGTP + H2O + Oxidized thioredoxin  (cytosol)
   Genes: WAK_RS0101165

81. Sulfate Adenylyltransferase (SADT), EC 2.7.7.4
   ATP + H+ + sulfate → 5-adenylyl sulfate(2-) + Diphosphate  (cytosol)
   Genes: 1169863.3.2527_9.peg or 1169863.3.2528_10.peg

82. Adenylyl-Sulfate Kinase (ADSK), EC 2.7.1.25
   5-adenylyl sulfate(2-) + ATP → ADP + H+ + Phosphoadenosine phosphosulfate  (cytosol)
   Genes: 1169863.3.2526.peg

83. 3, 5-Bisphosphate Nucleotidase (Paps) (BPNT2), EC 3.1.3.7
   H2O + Phosphoadenosine phosphosulfate → 5-adenylyl sulfate(2-) + phosphate  (cytosol)
   Genes: WP_001241868.1

84. Thymidine Kinase (ATP:Thymidine) (TMDK1), EC 2.7.1.145, 2.7.1.21
   ATP + Thymidine → ADP + dTMP + H+  (cytosol)
   Genes: (WP_000068079.1 or WAK_RS0116920) or WP_001173673.1

85. UMP Kinase (UMPK), EC 2.7.4.14, 2.7.4.22, 2.7.4.4
   ATP + UMP ⇌ ADP + UDP  (cytosol)
   Genes: (WAK_RS0118970 or WP_001345715.1) or (WAK_RS0106675 or WAK_RS0101600 or WP_001295237.1)

86. ITPcytidine 5-phosphotransferase (CYTDK3), EC 2.7.4.14
   Cytidine + ITP(3-) → CMP + H+ + IDP(3-)  (cytosol)
   Genes: (WP_000125016.1 or WAK_RS0121260) or (WP_000808388.1 or WAK_RS0112885)

87. Nucleoside-Diphosphate Kinase (ATP:IDP) (NDPK9), EC 2.7.4.6
   ATP + IDP(3-) ⇌ ADP + ITP(3-)  (cytosol)
   Genes: WAK_RS0111560 or WP_000963837.1